Path2Models BMID000000142571: Citrate cycle (TCA cycle)
Organism: Chlamydia trachomatis F/SotonF3
21 reactions and 20 genes.
The model assigns no subsystems; reactions are grouped by the KEGG pathway of their KEGG reaction, so a group may be only a fragment of its pathway. Arrows are two-way because the pipeline did not curate directions.

1. oxalosuccinate carboxy-lyase (2-oxoglutarate-forming) (MNXR5404_i), EC 1.1.1.41, 1.1.1.42, 4.1.1.-
   H(+) + oxalatosuccinate(3-) ⇌ CO(2) + 2-oxoglutarate  (intracellular)

2. R00621 (MNXR59171_i), EC 1.2.4.2
   2 H(+) + 2-oxoglutarate + Thiamine diphosphate ⇌ CO(2) + 3-Carboxy-1-hydroxypropyl-ThPP  (intracellular)
   Genes: SOTONF3_00057 or SOTONF3_00058 or SOTONF3_00420 or SOTONF3_00589

3. R03316 (MNXR59473_i), EC 1.2.4.2
   [Dihydrolipoyllysine-residue succinyltransferase] S-succinyldihydrolipoyllysine + Thiamine diphosphate ⇌ 3-Carboxy-1-hydroxypropyl-ThPP + Enzyme N6-(lipoyl)lysine  (intracellular)
   Genes: SOTONF3_00057 or SOTONF3_00058 or SOTONF3_00420 or SOTONF3_00589

4. R03270 (MNXR59470_i), EC 1.2.4.1
   H(+) + [Dihydrolipoyllysine-residue acetyltransferase] S-acetyldihydrolipoyllysine + Thiamine diphosphate ⇌ 2-Hydroxyethyl-ThPP + Enzyme N6-(lipoyl)lysine  (intracellular)
   Genes: SOTONF3_00254 or SOTONF3_00255 or SOTONF3_00256 or SOTONF3_00589

5. pyruvate:thiamin diphosphate acetaldehydetransferase (decarboxylating) (MNXR59103_i), EC 1.2.4.1, 2.2.1.6, 4.1.1.1
   H(+) + H(+) + pyruvate + Thiamine diphosphate ⇌ CO(2) + 2-Hydroxyethyl-ThPP  (intracellular)
   Genes: SOTONF3_00254 or SOTONF3_00255 or SOTONF3_00256 or SOTONF3_00589 or MetaCyc_GJU4_259_MONOMER or MetaCyc_GJU4_260_MONOMER or MetaCyc_GJU4_261_MONOMER

6. GTP:oxaloacetate carboxy-lyase (adding GTP;phosphoenolpyruvate-forming) (MNXR55831_i), EC 4.1.1.32
   H(+) + oxaloacetate + GTP ⇌ CO(2) + GDP(2-) + phosphoenolpyruvate  (intracellular)
   Genes: SOTONF3_00755 or MetaCyc_GJU4_751_MONOMER

7. ITP:oxaloacetate carboxy-lyase (adding ITP; phosphoenolpyruvate-forming) (MNXR57656_i), EC 4.1.1.32, 4.1.1.49
   H(+) + CO(2) + phosphoenolpyruvate + IDP ⇌ ITP(3-) + oxaloacetate  (intracellular)
   Genes: SOTONF3_00755

8. Succinate:CoA ligase (IDP-forming) (MNXR59181_i), EC 6.2.1.4
   H(+) + phosphate + IDP + succinyl-CoA(5-) ⇌ CoA + succinate(2-) + ITP(3-)  (intracellular)
   Genes: SOTONF3_00878 or SOTONF3_00879

9. Succinate:CoA ligase (ADP-forming) (MNXR4958_i), EC 6.2.1.4, 6.2.1.5
   ADP + phosphate + succinyl-CoA(5-) ⇌ CoA + succinate(2-) + ATP  (intracellular)
   Genes: SOTONF3_00878 or SOTONF3_00879

10. Succinate:CoA ligase (GDP-forming) (MNXR55927_i), EC 6.2.1.4
   H(+) + CoA + succinate(2-) + GTP ⇌ GDP(2-) + phosphate + succinyl-CoA(5-)  (intracellular)
   Genes: SOTONF3_00878 or SOTONF3_00879

11. succinyl-CoA:enzyme N6-(dihydrolipoyl)lysine S-succinyltransferase (MNXR15076_i), EC 2.3.1.61
   dihydrolipoylprotein + succinyl-CoA(5-) ⇌ CoA + [Dihydrolipoyllysine-residue succinyltransferase] S-succinyldihydrolipoyllysine  (intracellular)
   Genes: SOTONF3_00058 or SOTONF3_00420 or SOTONF3_00057 or SOTONF3_00589

12. 2-oxoglutarate:ferredoxin oxidoreductase (decarboxylating) (MNXR3972_i), EC 1.2.7.3
   2 H(+) + CO(2) + 2 reduced ferredoxin + succinyl-CoA(5-) ⇌ CoA + 2 oxidized ferredoxin + 2-oxoglutarate  (intracellular)
   Genes: SOTONF3_00057 or SOTONF3_00058 or SOTONF3_00420 or SOTONF3_00589

13. pyruvate:ferredoxin 2-oxidoreductase (CoA-acetylating) (MNXR56605_i), EC 1.2.7.-, 1.2.7.1
   H(+) + CO(2) + reduced ferredoxin + acetyl-CoA(4-) ⇌ CoA + oxidized ferredoxin + pyruvate  (intracellular)
   Genes: SOTONF3_00254 or SOTONF3_00255 or SOTONF3_00256 or SOTONF3_00589

14. Succinate:ubiquinone oxidoreductase (MNXR35686_i), EC 1.3.5.1
   succinate(2-) + Ubiquinone ⇌ Ubiquinol + fumarate(2-)  (intracellular)
   Genes: SOTONF3_00623 or SOTONF3_00624 or SOTONF3_00626

15. (S)-malate hydro-lyase (fumarate-forming) (MNXR2338_i), EC 4.2.1.2
   H2O + fumarate(2-) ⇌ (S)-malate  (intracellular)
   Genes: SOTONF3_00914

16. (S)-malate:NAD+ oxidoreductase (MNXR3464_i), EC 1.1.1.299, 1.1.1.37, 1.1.1.38
   H(+) + NADH(2-) + oxaloacetate ⇌ NAD(+) + (S)-malate  (intracellular)
   Genes: SOTONF3_00395

17. enzyme N6-(dihydrolipoyl)lysine:NAD+ oxidoreductase (MNXR60456_i), EC 1.8.1.4
   H(+) + NADH(2-) + Enzyme N6-(lipoyl)lysine ⇌ dihydrolipoylprotein + NAD(+)  (intracellular)
   Genes: SOTONF3_00589 or SOTONF3_00057 or SOTONF3_00058 or SOTONF3_00420 or SOTONF3_00357 or SOTONF3_00254 or SOTONF3_00255 or SOTONF3_00256

18. acetyl-CoA:enzyme N6-(dihydrolipoyl)lysine S-acetyltransferase (MNXR15075_i), EC 2.3.1.12
   dihydrolipoylprotein + acetyl-CoA(4-) ⇌ CoA + [Dihydrolipoyllysine-residue acetyltransferase] S-acetyldihydrolipoyllysine  (intracellular)
   Genes: SOTONF3_00256 or SOTONF3_00254 or SOTONF3_00255 or SOTONF3_00589

19. ATP:oxaloacetate carboxy-lyase (transphosphorylating;phosphoenolpyruvate-forming) (MNXR4383_i), EC 4.1.1.49
   CO(2) + ADP + phosphoenolpyruvate ⇌ ATP + oxaloacetate  (intracellular)
   Genes: SOTONF3_00755 or MetaCyc_GJU4_751_MONOMER

20. acetyl-CoA:oxaloacetate C-acetyltransferase (thioester-hydrolysing) (MNXR1298_i), EC 2.3.3.1, 2.3.3.3, 4.1.3.7
   H2O + acetyl-CoA(4-) + oxaloacetate ⇌ H(+) + CoA + citrate  (intracellular)

21. citrate hydro-lyase (cis-aconitate-forming) (MNXR443_i), EC 4.2.1.3, 4.2.1.4
   H2O + cis-aconitate(3-) ⇌ citrate  (intracellular)